Path2Models BMID000000141546: Biosynthesis of vancomycin group antibiotics
Organism: Methanocaldococcus fervens (strain DSM 4213 / JCM 157852 / AG86)
1 reaction and 1 gene.
The model assigns no subsystems; reactions are grouped by the KEGG pathway of their KEGG reaction, so a group may be only a fragment of its pathway. Arrows are two-way because the pipeline did not curate directions.

1. dTDPglucose 4,6-hydro-lyase (MNXR5009_i), EC 4.2.1.46
   H2O + dTDP-4-dehydro-6-deoxy-alpha-D-glucose ⇌ dTDP-alpha-D-glucose  (intracellular)
   Genes: MEFER_RS02640 [Mefer_0524]
   KEGG R06513